Starch and sucrose metabolism - Streptomyces sp. BRB040
KEGG pathway stbr00500
Organism: Streptomyces sp. BRB040 (Prokaryotes > Bacteria > Actinomycetota > Streptomyces)
Genes are placed on KEGG's reference pathway by orthology. The organism may not use every step.
Only part of this genome's gene assignments is listed here.
Class: Metabolism > Carbohydrate metabolism

## Trehalose biosynthesis, D-glucose-1P => trehalose (module M00565, partly present)
1) D-Glucose 1-phosphate => ADP-glucose. ATP + D-Glucose 1-phosphate <=> Diphosphate + ADP-glucose (R00948, EC 2.7.7.27). Catalysed by glucose-1-phosphate adenylyltransferase: glgC (ABDE16_02440).
2) ADP-glucose => Amylose. Reaction R02421.
3) Amylose <=> Starch (R02110, EC 2.4.1.18). Catalysed by 1,4-alpha-glucan branching enzyme: glgB (ABDE16_11180), glgB (ABDE16_35260).
4) Starch => Maltodextrin. Starch + n H2O <=> (n+1) Maltodextrin (R11261, EC 3.2.1.68). Catalysed by isoamylase: glgX (ABDE16_07960), glgX (ABDE16_11100), glgX (ABDE16_35290).
5) Maltodextrin <=> 1-alpha-D-[(1->4)-alpha-D-Glucosyl](n-1)-alpha-D-glucopyranoside (R01824, EC 5.4.99.15). Catalysed by (1->4)-alpha-D-glucan 1-alpha-D-glucosylmutase: treY (ABDE16_07965).
6) 1-alpha-D-[(1->4)-alpha-D-Glucosyl](n-1)-alpha-D-glucopyranoside => alpha,alpha-Trehalose. 1-alpha-D-[(1->4)-alpha-D-Glucosyl](n-1)-alpha-D-glucopyranoside + H2O <=> alpha,alpha-Trehalose + Maltodextrin (R11256, EC 3.2.1.141). Catalysed by maltooligosyltrehalose trehalohydrolase: treZ (ABDE16_08010).

## Further reactions
D-Glucose 1-phosphate => UDP-glucose. UTP + D-Glucose 1-phosphate <=> Diphosphate + UDP-glucose (R00289, EC 2.7.7.9). Catalysed by UTP--glucose-1-phosphate uridylyltransferase: galU (ABDE16_20980).
Starch => D-Glucose 1-phosphate. Starch + Orthophosphate <=> Amylose + D-Glucose 1-phosphate (R02111, EC 2.4.1.1). Catalysed by 4-alpha-glucanotransferase: malQ (ABDE16_23870).
D-Glucose 1-phosphate <=> D-Glucose 6-phosphate (R08639, EC 5.4.2.2). Catalysed by phosphoglucomutase: pgm (ABDE16_35795).
D-Glucose 1-phosphate => CDP-glucose. CTP + D-Glucose 1-phosphate <=> Diphosphate + CDP-glucose (R00956, EC 2.7.7.33). Catalysed by glucose-1-phosphate cytidylyltransferase: ABDE16_00230.
D-Glucose 6-phosphate <=> D-Fructose 6-phosphate (R00771, EC 5.3.1.9). Catalysed by glucose-6-phosphate isomerase: pgi (ABDE16_05635), pgi (ABDE16_27425).
alpha,alpha'-Trehalose 6-phosphate => alpha,alpha-Trehalose. alpha,alpha'-Trehalose 6-phosphate + H2O <=> alpha,alpha-Trehalose + Orthophosphate (R02778, EC 3.1.3.12). Catalysed by trehalose 6-phosphate phosphatase: otsB (ABDE16_20160).
alpha,alpha-Trehalose => alpha,alpha'-Trehalose 6-phosphate. alpha,alpha-Trehalose + Protein N(pi)-phospho-L-histidine <=> alpha,alpha'-Trehalose 6-phosphate + Protein histidine (R02780, EC 2.7.1.201). Catalysed by sugar PTS system EIIA component: ABDE16_31120.
D-Glucose 1-phosphate + ADP-glucose => alpha-Maltose 1-phosphate. ADP-glucose + D-Glucose 1-phosphate <=> ADP + alpha-Maltose 1-phosphate (R11530, EC 2.4.1.342). Catalysed by alpha-maltose-1-phosphate synthase: glgA (ABDE16_02445).
Cellobiose => D-Glucose. Cellobiose + H2O <=> 2 D-Glucose (R00306, EC 3.2.1.21). Catalysed by beta-glucosidase: ABDE16_05890; beta-glucosidase: ABDE16_05860.
Cellulose => Cellodextrin. Cellulose + H2O <=> Cellulose + Cellodextrin (R11307, EC 3.2.1.4). Catalysed by endoglucanase: ABDE16_36350.
Cellodextrin => Cellobiose + D-Glucose. Cellodextrin + (n-2) H2O <=> (n-2) D-Glucose + Cellobiose (R02887, EC 3.2.1.21). Catalysed by beta-glucosidase: ABDE16_05890; beta-glucosidase: ABDE16_05860.
Cellodextrin <=> Cellobiose (R11308, EC 3.2.1.4). Catalysed by endoglucanase: ABDE16_36350.
Starch <=> Dextrin + Maltose (R02112, EC 3.2.1.1). Catalysed by maltose alpha-D-glucosyltransferase / alpha-amylase: treS (ABDE16_11170), treS (ABDE16_35270).
Maltose => D-Glucose. Maltose + H2O <=> 2 D-Glucose (R00028, EC 3.2.1.20). Catalysed by alpha-glucosidase: ABDE16_04750, ABDE16_26010.
Maltose <=> alpha,alpha-Trehalose (R01557, EC 5.4.99.16). Catalysed by maltose alpha-D-glucosyltransferase / alpha-amylase: treS.
Maltose => Maltose 6'-phosphate. Protein N(pi)-phospho-L-histidine + Maltose <=> Protein histidine + Maltose 6'-phosphate (R04111, EC 2.7.1.208). Catalysed by sugar PTS system EIIA component: ABDE16_31120.
Maltose => D-Glucose + Amylose. Amylose + n D-Glucose <=> n Maltose (R05196, EC 2.4.1.25). Catalysed by 4-alpha-glucanotransferase: malQ.
Maltodextrin => Maltose. Maltodextrin + H2O <=> Maltose (R11262, EC 3.2.1.1). Catalysed by maltose alpha-D-glucosyltransferase / alpha-amylase: treS.
Sucrose => D-Glucose + D-Fructose. Sucrose + H2O <=> D-Fructose + D-Glucose (R00801, EC 3.2.1.20). Catalysed by alpha-glucosidase: ABDE16_04750, ABDE16_26010.
beta-D-Glucoside => D-Glucose. beta-D-Glucoside + H2O <=> D-Glucose + ROH (R03527, EC 3.2.1.21). Catalysed by beta-glucosidase: ABDE16_05890; beta-glucosidase: ABDE16_05860.
